A KEGG organism pathway
Organism: Shewanella livingstonensis (Prokaryotes > Bacteria > other Gammaproteobacteria > Shewanella) (part 1 of 2)
Genes are placed on KEGG's reference pathway by orthology. The organism may not use every step.

Reaction sequence 1:
1. beta-D-Glucose 6-phosphate <=> D-Glucono-1,5-lactone 6-phosphate. beta-D-Glucose 6-phosphate + NADP+ <=> D-Glucono-1,5-lactone 6-phosphate + NADPH + H+ (R02736, EC 1.1.1.363, 1.1.1.49). Catalysed by glucose-6-phosphate 1-dehydrogenase: zwf (EGC82_12085). Alternatively: beta-D-Glucose 6-phosphate + NAD+ <=> D-Glucono-1,5-lactone 6-phosphate + NADH + H+ (R10907, EC 1.1.1.363). Catalysed by glucose-6-phosphate 1-dehydrogenase: zwf.
2. D-Glucono-1,5-lactone 6-phosphate <=> 6-Phospho-D-gluconate. D-Glucono-1,5-lactone 6-phosphate + H2O <=> 6-Phospho-D-gluconate (R02035, EC 3.1.1.31). Catalysed by 6-phosphogluconolactonase: pgl (EGC82_12080).
3. 6-Phospho-D-gluconate <=> D-Ribulose 5-phosphate. 6-Phospho-D-gluconate + NADP+ <=> D-Ribulose 5-phosphate + CO2 + NADPH + H+ (R01528, EC 1.1.1.44). Catalysed by 6-phosphogluconate dehydrogenase: gndA (EGC82_15525). Alternatively: 6-Phospho-D-gluconate + NAD+ <=> D-Ribulose 5-phosphate + CO2 + NADH + H+ (R10221, EC 1.1.1.343). Catalysed by 6-phosphogluconate dehydrogenase: gndA.
4. D-Ribulose 5-phosphate <=> D-Xylulose 5-phosphate (R01529, EC 5.1.3.1). Catalysed by ribulose-phosphate 3-epimerase: EGC82_03365.
5. From the product of step 3: D-Ribulose 5-phosphate <=> D-Ribose 5-phosphate. D-Ribose 5-phosphate <=> D-Ribulose 5-phosphate (R01056, EC 5.3.1.6). Catalysed by ribose 5-phosphate isomerase A: rpiA (EGC82_05895).
6. D-Ribose 5-phosphate + D-Xylulose 5-phosphate <=> Sedoheptulose 7-phosphate + D-Glyceraldehyde 3-phosphate. Sedoheptulose 7-phosphate + D-Glyceraldehyde 3-phosphate <=> D-Ribose 5-phosphate + D-Xylulose 5-phosphate (R01641, EC 2.2.1.1). Catalysed by transketolase: tkt (EGC82_18360).
7. Sedoheptulose 7-phosphate + D-Glyceraldehyde 3-phosphate <=> D-Erythrose 4-phosphate + D-Fructose 6-phosphate (R08575, EC 2.2.1.2). Catalysed by transaldolase: tal (EGC82_11050), tal (EGC82_16675).
8. D-Erythrose 4-phosphate + D-Xylulose 5-phosphate <=> D-Fructose 6-phosphate + D-Glyceraldehyde 3-phosphate. D-Fructose 6-phosphate + D-Glyceraldehyde 3-phosphate <=> D-Erythrose 4-phosphate + D-Xylulose 5-phosphate (R01067, EC 2.2.1.1). Catalysed by transketolase: tkt.
9. D-Fructose 6-phosphate <=> alpha-D-Glucose 6-phosphate. alpha-D-Glucose 6-phosphate <=> D-Fructose 6-phosphate (R13199, EC 5.3.1.9). Catalysed by glucose-6-phosphate isomerase: EGC82_16680.
10. alpha-D-Glucose 6-phosphate <=> beta-D-Glucose 6-phosphate (R02739, EC 5.1.3.15, 5.3.1.9). Catalysed by glucose-6-phosphate 1-epimerase: EGC82_09620; glucose-6-phosphate isomerase: EGC82_16680.

Reaction sequence 2:
1. Oxaloacetate + Propanoyl-CoA <=> 2-Methylcitrate. 2-Methylcitrate + CoA <=> Propanoyl-CoA + Oxaloacetate + H2O (R00931, EC 2.3.3.5). Catalysed by 2-methylcitrate synthase: EGC82_12275.
2. 2-Methylcitrate <=> 2-Methyl-trans-aconitate. 2-Methylcitrate <=> 2-Methyl-trans-aconitate + H2O (R11263, EC 4.2.1.117). Catalysed by 2-methylcitrate dehydratase (2-methyl-trans-aconitate forming): acnD (EGC82_12270).
3. 2-Methyl-trans-aconitate <=> (Z)-But-2-ene-1,2,3-tricarboxylate (R11264, EC 5.3.3.-). Catalysed by 2-methylaconitate isomerase: prpF (EGC82_12265).
4. (Z)-But-2-ene-1,2,3-tricarboxylate <=> (2S,3R)-3-Hydroxybutane-1,2,3-tricarboxylate. (2S,3R)-3-Hydroxybutane-1,2,3-tricarboxylate <=> (Z)-But-2-ene-1,2,3-tricarboxylate + H2O (R04425, EC 4.2.1.99). Catalysed by aconitate hydratase 2 / 2-methylisocitrate dehydratase: acnB (EGC82_02995); aconitate hydratase A / 2-methylisocitrate dehydratase: acnA (EGC82_00125).
5. (2S,3R)-3-Hydroxybutane-1,2,3-tricarboxylate <=> Succinate. (2S,3R)-3-Hydroxybutane-1,2,3-tricarboxylate <=> Pyruvate + Succinate (R00409, EC 4.1.3.30). Catalysed by isocitrate/methylisocitrate lyase: EGC82_05230; methylisocitrate lyase: EGC82_12280.
6. Succinate <=> Fumarate. Quinone + Succinate <=> Hydroquinone + Fumarate (R02164, EC 1.3.5.1). Catalysed by succinate dehydrogenase flavoprotein subunit: EGC82_17960; succinate dehydrogenase flavoprotein subunit: EGC82_09425; succinate dehydrogenase iron-sulfur subunit: EGC82_09430; succinate dehydrogenase cytochrome b subunit: EGC82_09415; succinate dehydrogenase membrane anchor subunit: sdhD (EGC82_09420); succinate dehydrogenase iron-sulfur subunit: EGC82_17965; succinate dehydrogenase subunit C: EGC82_17955.
7. Fumarate <=> (S)-Malate. (S)-Malate <=> Fumarate + H2O (R01082, EC 4.2.1.2). Catalysed by fumarate hydratase, class I: EGC82_10395; fumarate hydratase, class II: aspA (EGC82_00130).
8. (S)-Malate <=> Oxaloacetate. (S)-Malate + NAD+ <=> Oxaloacetate + NADH + H+ (R00342, EC 1.1.1.37). Catalysed by malate dehydrogenase: EGC82_05100.

Reaction sequence 3:
1. beta-D-Glucose 6-phosphate <=> D-Glucono-1,5-lactone 6-phosphate. Reaction R02736 (zwf), as in step 1 of reaction sequence 1.
2. D-Glucono-1,5-lactone 6-phosphate <=> 6-Phospho-D-gluconate. Reaction R02035 (pgl), as in step 2 of reaction sequence 1.
3. 6-Phospho-D-gluconate <=> 2-Dehydro-3-deoxy-6-phospho-D-gluconate. 6-Phospho-D-gluconate <=> 2-Dehydro-3-deoxy-6-phospho-D-gluconate + H2O (R02036, EC 4.2.1.12). Catalysed by phosphogluconate dehydratase: EGC82_12075.
4. 2-Dehydro-3-deoxy-6-phospho-D-gluconate <=> D-Glyceraldehyde 3-phosphate + Pyruvate (R05605, EC 4.1.2.14). Catalysed by 2-dehydro-3-deoxyphosphogluconate aldolase / (4S)-4-hydroxy-2-oxoglutarate aldolase: EGC82_12070.

Reaction sequence 4:
1. Sulfate <=> Adenylyl sulfate. ATP + Sulfate <=> Diphosphate + Adenylyl sulfate (R00529, EC 2.7.7.4). Catalysed by sulfate adenylyltransferase subunit 1: cysN (EGC82_05035); sulfate adenylyltransferase subunit 2: cysD (EGC82_05030).
2. Adenylyl sulfate <=> 3'-Phosphoadenylyl sulfate. ATP + Adenylyl sulfate <=> ADP + 3'-Phosphoadenylyl sulfate (R00509, EC 2.7.1.25). Catalysed by adenylylsulfate kinase: cysC (EGC82_05045).
3. 3'-Phosphoadenylyl sulfate <=> Sulfite. Thioredoxin + 3'-Phosphoadenylyl sulfate <=> Thioredoxin disulfide + Sulfite + Adenosine 3',5'-bisphosphate (R02021, EC 1.8.4.8). Catalysed by phosphoadenosine phosphosulfate reductase: EGC82_05010.
4. Sulfite <=> Hydrogen sulfide. Hydrogen sulfide + 3 NADP+ + 3 H2O <=> Sulfite + 3 NADPH + 3 H+ (R00858, EC 1.8.1.2). Catalysed by sulfite reductase (NADPH) flavoprotein alpha-component: EGC82_05000; sulfite reductase (NADPH) hemoprotein beta-component: cysI (EGC82_05005).

Reaction sequence 5:
1. Nitrate => Nitrite. Nitrite + Acceptor + H2O <=> Nitrate + Reduced acceptor (R00798, EC 1.7.99.-). Catalysed by assimilatory nitrate reductase catalytic subunit: EGC82_13755; nitrate reductase (cytochrome): napA (EGC82_04300), napA (EGC82_08365); nitrate reductase (cytochrome), electron transfer subunit: EGC82_04295, EGC82_08370. Alternatively: 2 Ferrocytochrome + Nitrate <=> 2 Ferricytochrome + Nitrite + H2O (R03071, EC 1.9.6.1). Catalysed by nitrate reductase (cytochrome): napA.
2. Nitrite <=> Ammonia. Ammonia + 3 NAD+ + 2 H2O <=> Nitrite + 3 NADH + 3 H+ (R00787, EC 1.7.1.15). Catalysed by nitrite reductase (NADH) large subunit: EGC82_13735; nitrite reductase (NADH) small subunit: nirD (EGC82_13730). Alternatively: Ammonia + 2 H2O + 6 Ferricytochrome c <=> Nitrite + 6 Ferrocytochrome c + 6 H+ (R05712, EC 1.7.2.2). Catalysed by nitrite reductase (cytochrome c-552): EGC82_17345, nrfA (EGC82_18490).

Reaction sequence 6:
1. Acetyl-CoA <=> Acetyl phosphate. Acetyl-CoA + Orthophosphate <=> CoA + Acetyl phosphate (R00230, EC 2.3.1.8). Catalysed by phosphate acetyltransferase: EGC82_08700.
2. Acetyl phosphate <=> Acetate. ATP + Acetate <=> ADP + Acetyl phosphate (R00315, EC 2.7.2.1). Catalysed by acetate kinase: EGC82_08705.

Reaction sequence 7 (genes listed for only part of it):
1. CO2 + D-Ribulose 1,5-bisphosphate <=> 3-Phospho-D-glycerate. Reaction R00024. No gene is listed for this step.
2. 3-Phospho-D-glycerate <=> 3-Phospho-D-glyceroyl phosphate. ATP + 3-Phospho-D-glycerate <=> ADP + 3-Phospho-D-glyceroyl phosphate (R01512, EC 2.7.2.3). Catalysed by phosphoglycerate kinase: EGC82_18350.
3. 3-Phospho-D-glyceroyl phosphate <=> D-Glyceraldehyde 3-phosphate. D-Glyceraldehyde 3-phosphate + Orthophosphate + NAD+ <=> 3-Phospho-D-glyceroyl phosphate + NADH + H+ (R01061, EC 1.2.1.12). Catalysed by glyceraldehyde 3-phosphate dehydrogenase (phosphorylating): EGC82_11835, gap (EGC82_11845).
4. D-Glyceraldehyde 3-phosphate <=> Glycerone phosphate (R01015, EC 5.3.1.1). Catalysed by triosephosphate isomerase (TIM): EGC82_06615.
5. D-Glyceraldehyde 3-phosphate + Glycerone phosphate <=> D-Fructose 1,6-bisphosphate. D-Fructose 1,6-bisphosphate <=> Glycerone phosphate + D-Glyceraldehyde 3-phosphate (R01068, EC 4.1.2.13). Catalysed by fructose-bisphosphate aldolase, class II: EGC82_18345.
6. D-Fructose 1,6-bisphosphate <=> D-Fructose 6-phosphate. D-Fructose 1,6-bisphosphate + H2O <=> D-Fructose 6-phosphate + Orthophosphate (R00762, EC 3.1.3.11). Catalysed by fructose-1,6-bisphosphatase I: EGC82_04165.
7. D-Fructose 6-phosphate + D-Glyceraldehyde 3-phosphate <=> D-Erythrose 4-phosphate + D-Xylulose 5-phosphate. Reaction R01067 (tkt), as in step 8 of reaction sequence 1.
8. D-Erythrose 4-phosphate + Glycerone phosphate <=> Sedoheptulose 1,7-bisphosphate. Sedoheptulose 1,7-bisphosphate <=> Glycerone phosphate + D-Erythrose 4-phosphate (R01829, EC 4.1.2.13). Catalysed by fructose-bisphosphate aldolase, class II: EGC82_18345.
9. From the product of step 7: D-Erythrose 4-phosphate + D-Fructose 6-phosphate <=> Sedoheptulose 7-phosphate + D-Glyceraldehyde 3-phosphate. Reaction R08575 (tal), as in step 7 of reaction sequence 1.
10. From the product of step 8: Sedoheptulose 1,7-bisphosphate <=> Sedoheptulose 7-phosphate. Reaction R01845. No gene is listed for this step.
11. Sedoheptulose 7-phosphate + D-Glyceraldehyde 3-phosphate <=> D-Ribose 5-phosphate + D-Xylulose 5-phosphate. Reaction R01641 (tkt), as in step 6 of reaction sequence 1.
12. D-Ribose 5-phosphate <=> D-Ribulose 5-phosphate. Reaction R01056 (rpiA), as in step 5 of reaction sequence 1.
13. From the product of step 11: D-Xylulose 5-phosphate <=> D-Ribulose 5-phosphate. Reaction R01529 (EGC82_03365), as in step 4 of reaction sequence 1.
14. D-Ribulose 5-phosphate <=> D-Ribulose 1,5-bisphosphate. ATP + D-Ribulose 5-phosphate <=> ADP + D-Ribulose 1,5-bisphosphate (R01523, EC 2.7.1.19). Catalysed by phosphoribulokinase: EGC82_18765.

Reaction sequence 8 (genes listed for only part of it):
1. Acetyl-CoA <=> Pyruvate. Reaction R01196 or R10866. No gene is listed for this step.
2. Pyruvate <=> Phosphoenolpyruvate. ATP + Pyruvate + H2O <=> AMP + Phosphoenolpyruvate + Orthophosphate (R00199, EC 2.7.9.2). Catalysed by pyruvate, water dikinase: EGC82_09670.
3. Phosphoenolpyruvate <=> Oxaloacetate. Orthophosphate + Oxaloacetate <=> H2O + Phosphoenolpyruvate + CO2 (R00345, EC 4.1.1.31). Catalysed by phosphoenolpyruvate carboxylase: EGC82_02160.
4. Oxaloacetate <=> (S)-Malate. Reaction R00342 (EGC82_05100), as in step 8 of reaction sequence 2.
5. (S)-Malate <=> Fumarate. Reaction R01082 (EGC82_10395, aspA), as in step 7 of reaction sequence 2.
6. Fumarate <=> Succinate. Reaction R02164 (EGC82_17960, EGC82_09425, EGC82_09430, EGC82_09415, sdhD, EGC82_17965, EGC82_17955), as in step 6 of reaction sequence 2.
7. Succinate <=> Succinyl-CoA. ATP + Succinate + CoA <=> ADP + Orthophosphate + Succinyl-CoA (R00405, EC 6.2.1.5). Catalysed by succinyl-CoA synthetase alpha subunit: sucD (EGC82_09450); succinyl-CoA synthetase beta subunit: EGC82_09445.
8. Succinyl-CoA <=> 2-Oxoglutarate. Reaction R01197. No gene is listed for this step.
9. 2-Oxoglutarate <=> Isocitrate. Isocitrate + NADP+ <=> 2-Oxoglutarate + CO2 + NADPH + H+ (R00267, EC 1.1.1.42). Catalysed by isocitrate dehydrogenase: EGC82_09850.
10. Isocitrate <=> cis-Aconitate. Isocitrate <=> cis-Aconitate + H2O (R01900, EC 4.2.1.3). Catalysed by aconitate hydratase 2 / 2-methylisocitrate dehydratase: acnB; aconitate hydratase A / 2-methylisocitrate dehydratase: acnA.
11. cis-Aconitate <=> Citrate. Citrate <=> cis-Aconitate + H2O (R01325, EC 4.2.1.3). Catalysed by aconitate hydratase 2 / 2-methylisocitrate dehydratase: acnB; aconitate hydratase A / 2-methylisocitrate dehydratase: acnA.
12. Citrate <=> (3S)-Citryl-CoA. Reaction R01322. No gene is listed for this step.
13. (3S)-Citryl-CoA <=> Oxaloacetate + Acetyl-CoA. Reaction R00354. No gene is listed for this step.

Reaction sequence 9 (genes listed for only part of it):
1. Glycine <=> L-Serine. 5,10-Methylenetetrahydrofolate + Glycine + H2O <=> Tetrahydrofolate + L-Serine (R00945, EC 2.1.2.1). Catalysed by glycine hydroxymethyltransferase: EGC82_06840.
2. L-Serine <=> Hydroxypyruvate. L-Serine + Glyoxylate <=> Hydroxypyruvate + Glycine (R00588, EC 2.6.1.45). Catalysed by alanine-glyoxylate transaminase / serine-glyoxylate transaminase / serine-pyruvate transaminase: EGC82_03620.
3. Hydroxypyruvate <=> D-Glycerate. D-Glycerate + NAD+ <=> Hydroxypyruvate + NADH + H+ (R01388, EC 1.1.1.29). Catalysed by glycerate dehydrogenase: EGC82_17440.
4. D-Glycerate <=> 2-Phospho-D-glycerate. D-Glycerate + ATP <=> 2-Phospho-D-glycerate + ADP (R08572, EC 2.7.1.165). Catalysed by glycerate 2-kinase: EGC82_07975.
5. 2-Phospho-D-glycerate <=> Phosphoenolpyruvate. 2-Phospho-D-glycerate <=> Phosphoenolpyruvate + H2O (R00658, EC 4.2.1.11). Catalysed by enolase 1/2/3: EGC82_06935.
6. Phosphoenolpyruvate <=> Oxaloacetate. Reaction R00345 (EGC82_02160), as in step 3 of reaction sequence 8.
7. Oxaloacetate <=> (S)-Malate. Reaction R00342 (EGC82_05100), as in step 8 of reaction sequence 2.
8. (S)-Malate <=> L-Malyl-CoA. Reaction R01256. No gene is listed for this step.
9. L-Malyl-CoA <=> Glyoxylate. Reaction R00473. No gene is listed for this step.
10. Glyoxylate <=> Glycine. Reaction R00588 (EGC82_03620), as in step 2 of reaction sequence 9.

Further reactions:
- 3-Hydroxypropionyl-CoA <=> Propenoyl-CoA. 3-Hydroxypropionyl-CoA <=> Propenoyl-CoA + H2O (R03045, EC 4.2.1.17). Catalysed by 3-hydroxyacyl-CoA dehydrogenase / enoyl-CoA hydratase / 3-hydroxybutyryl-CoA epimerase: fadJ (EGC82_15205); 3-hydroxyacyl-CoA dehydrogenase / enoyl-CoA hydratase / 3-hydroxybutyryl-CoA epimerase / enoyl-CoA isomerase: fadB (EGC82_01180).
- Propenoyl-CoA <=> Propanoyl-CoA. Propanoyl-CoA + NADP+ <=> Propenoyl-CoA + NADPH + H+ (R00919, EC 1.3.1.-). Catalysed by acrylyl-CoA reductase (NADPH): EGC82_05480.
- Succinate semialdehyde <=> 4-Hydroxybutanoic acid. 4-Hydroxybutanoic acid + NADP+ <=> Succinate semialdehyde + H+ + NADPH (R09281, EC 1.1.1.-). Catalysed by glyoxylate/succinic semialdehyde reductase: EGC82_19685.
- Crotonoyl-CoA <=> (S)-3-Hydroxybutanoyl-CoA. (S)-3-Hydroxybutanoyl-CoA <=> Crotonoyl-CoA + H2O (R03026, EC 4.2.1.17). Catalysed by 3-hydroxyacyl-CoA dehydrogenase / enoyl-CoA hydratase / 3-hydroxybutyryl-CoA epimerase: fadJ; 3-hydroxyacyl-CoA dehydrogenase / enoyl-CoA hydratase / 3-hydroxybutyryl-CoA epimerase / enoyl-CoA isomerase: fadB.
- (S)-3-Hydroxybutanoyl-CoA <=> Acetoacetyl-CoA. (S)-3-Hydroxybutanoyl-CoA + NAD+ <=> Acetoacetyl-CoA + NADH + H+ (R01975, EC 1.1.1.35). Catalysed by 3-hydroxyacyl-CoA dehydrogenase / enoyl-CoA hydratase / 3-hydroxybutyryl-CoA epimerase: fadJ; 3-hydroxyacyl-CoA dehydrogenase / enoyl-CoA hydratase / 3-hydroxybutyryl-CoA epimerase / enoyl-CoA isomerase: fadB.
- Acetoacetyl-CoA <=> Acetyl-CoA. 2 Acetyl-CoA <=> CoA + Acetoacetyl-CoA (R00238, EC 2.3.1.16, 2.3.1.9). Catalysed by acetyl-CoA C-acetyltransferase: EGC82_10885, EGC82_14640; acetyl-CoA acyltransferase: EGC82_10885, fadA (EGC82_01175), fadI (EGC82_15210).
- Acetaldehyde <=> Acetyl-CoA. Acetaldehyde + CoA + NAD+ <=> Acetyl-CoA + NADH + H+ (R00228, EC 1.2.1.10). Catalysed by acetaldehyde dehydrogenase / alcohol dehydrogenase: EGC82_12055.
- Oxaloacetate + Acetyl-CoA <=> Citrate. Citrate + CoA <=> Acetyl-CoA + H2O + Oxaloacetate (R00351, EC 2.3.3.1, 2.3.3.5). Catalysed by citrate synthase: EGC82_09410; 2-methylcitrate synthase: EGC82_12275.
- Isocitrate <=> Oxalosuccinate. Isocitrate + NADP+ <=> Oxalosuccinate + NADPH + H+ (R01899, EC 1.1.1.42). Catalysed by isocitrate dehydrogenase: EGC82_09850.
- Oxalosuccinate <=> 2-Oxoglutarate. Oxalosuccinate <=> 2-Oxoglutarate + CO2 (R00268, EC 1.1.1.42). Catalysed by isocitrate dehydrogenase: EGC82_09850.
- 2-Oxoglutarate <=> L-Glutamate. L-Glutamate + NADP+ + H2O <=> 2-Oxoglutarate + Ammonia + NADPH + H+ (R00248, EC 1.4.1.13). Catalysed by glutamate synthase (NADPH) large chain: EGC82_16935; glutamate synthase (NADPH) small chain: EGC82_16940.
- 5-Aminopentanoate <=> 5-Oxopentanoate. 5-Aminopentanoate + 2-Oxoglutarate <=> 5-Oxopentanoate + L-Glutamate (R02274, EC 2.6.1.48). Catalysed by 4-aminobutyrate aminotransferase / (S)-3-amino-2-methylpropionate transaminase / 5-aminovalerate transaminase: EGC82_17185.
- 5-Oxopentanoate <=> Glutarate. 5-Oxopentanoate + NAD+ + H2O <=> Glutarate + NADH + H+ (R02401, EC 1.2.1.20). Catalysed by succinate-semialdehyde dehydrogenase / glutarate-semialdehyde dehydrogenase: EGC82_17190.
- L-Lysine <=> D-Lysine (R00460, EC 5.1.1.10). Catalysed by amino-acid racemase: EGC82_12060.
- 5-Carboxy-2-pentenoyl-CoA <=> (3S)-3-Hydroxyadipyl-CoA. 5-Carboxy-2-pentenoyl-CoA + H2O <=> (3S)-3-Hydroxyadipyl-CoA (R06942, EC 4.2.1.17). Catalysed by 3-hydroxyacyl-CoA dehydrogenase / enoyl-CoA hydratase / 3-hydroxybutyryl-CoA epimerase: fadJ; 3-hydroxyacyl-CoA dehydrogenase / enoyl-CoA hydratase / 3-hydroxybutyryl-CoA epimerase / enoyl-CoA isomerase: fadB.
- (3S)-3-Hydroxyadipyl-CoA <=> 3-Oxoadipyl-CoA. (3S)-3-Hydroxyadipyl-CoA + NAD+ <=> 3-Oxoadipyl-CoA + NADH + H+ (R06941, EC 1.1.1.35). Catalysed by 3-hydroxyacyl-CoA dehydrogenase / enoyl-CoA hydratase / 3-hydroxybutyryl-CoA epimerase: fadJ; 3-hydroxyacyl-CoA dehydrogenase / enoyl-CoA hydratase / 3-hydroxybutyryl-CoA epimerase / enoyl-CoA isomerase: fadB.
- 3-Oxoadipyl-CoA <=> Succinyl-CoA. Succinyl-CoA + Acetyl-CoA <=> CoA + 3-Oxoadipyl-CoA (R00829, EC 2.3.1.16). Catalysed by acetyl-CoA acyltransferase: EGC82_10885, fadA, fadI.
- Acetate <=> Acetyl-CoA. ATP + Acetate + CoA <=> AMP + Diphosphate + Acetyl-CoA (R00235, EC 6.2.1.1). Catalysed by acetyl-CoA synthetase: acs (EGC82_13925).
- 10-Formyltetrahydrofolate <=> 5,10-Methenyltetrahydrofolate. 5,10-Methenyltetrahydrofolate + H2O <=> 10-Formyltetrahydrofolate + H+ (R01655, EC 3.5.4.9). Catalysed by methylenetetrahydrofolate dehydrogenase (NADP+) / methenyltetrahydrofolate cyclohydrolase: folD (EGC82_08145).
- 5,10-Methenyltetrahydrofolate <=> 5,10-Methylenetetrahydrofolate. 5,10-Methylenetetrahydrofolate + NADP+ <=> 5,10-Methenyltetrahydrofolate + NADPH (R01220, EC 1.5.1.5). Catalysed by methylenetetrahydrofolate dehydrogenase (NADP+) / methenyltetrahydrofolate cyclohydrolase: folD.
- 5,10-Methylenetetrahydrofolate <=> 5-Methyltetrahydrofolate. 5-Methyltetrahydrofolate + NAD+ <=> 5,10-Methylenetetrahydrofolate + NADH + H+ (R07168, EC 1.5.1.54). Catalysed by methylenetetrahydrofolate reductase (NADH): EGC82_19555.
- (2R)-3-Sulfolactate <=> 3-Sulfopyruvate. (2R)-3-Sulfolactate + NAD+ <=> 3-Sulfopyruvate + NADH + H+ (R07136, EC 1.1.1.37). Catalysed by malate dehydrogenase: EGC82_05100.
- L-Aspartate <=> 4-Phospho-L-aspartate. ATP + L-Aspartate <=> ADP + 4-Phospho-L-aspartate (R00480, EC 2.7.2.4). Catalysed by aspartate kinase: lysC (EGC82_04185); bifunctional aspartokinase / homoserine dehydrogenase 1: EGC82_16705; bifunctional aspartokinase / homoserine dehydrogenase 2: EGC82_19570.
- 4-Phospho-L-aspartate <=> L-Aspartate 4-semialdehyde. L-Aspartate 4-semialdehyde + Orthophosphate + NADP+ <=> 4-Phospho-L-aspartate + NADPH + H+ (R02291, EC 1.2.1.11). Catalysed by aspartate-semialdehyde dehydrogenase: EGC82_14345.
- 2-Dehydro-3-deoxy-D-gluconate <=> 2-Dehydro-3-deoxy-6-phospho-D-gluconate. ATP + 2-Dehydro-3-deoxy-D-gluconate <=> ADP + 2-Dehydro-3-deoxy-6-phospho-D-gluconate (R01541, EC 2.7.1.45). Catalysed by 2-dehydro-3-deoxygluconokinase: EGC82_17635.
- S,S-Dimethyl-beta-propiothetin <=> Dimethyl sulfide + Acrylic acid (R02574, EC 4.4.1.3). Catalysed by dimethylpropiothetin dethiomethylase: EGC82_00205.
- 3-Oxopropanoate <=> Acetyl-CoA. 3-Oxopropanoate + CoA + NAD+ <=> Acetyl-CoA + CO2 + NADH + H+ (R00705, EC 1.2.1.18, 1.2.1.27). Catalysed by malonate-semialdehyde dehydrogenase (acetylating) / methylmalonate-semialdehyde dehydrogenase: EGC82_14635, EGC82_17280.
- 3-Oxopropanoate <=> Acetyl-CoA. 3-Oxopropanoate + CoA + NADP+ <=> Acetyl-CoA + CO2 + NADPH + H+ (R00706, EC 1.2.1.18). Catalysed by malonate-semialdehyde dehydrogenase (acetylating) / methylmalonate-semialdehyde dehydrogenase: EGC82_14635, EGC82_17280.
- Oxaloacetate <=> Phosphoenolpyruvate. ATP + Oxaloacetate <=> ADP + Phosphoenolpyruvate + CO2 (R00341, EC 4.1.1.49). Catalysed by phosphoenolpyruvate carboxykinase (ATP): EGC82_01655.
- (S)-Malate <=> Pyruvate + CO2. (S)-Malate + NADP+ <=> Pyruvate + CO2 + NADPH + H+ (R00216, EC 1.1.1.40). Catalysed by malate dehydrogenase (oxaloacetate-decarboxylating)(NADP+): EGC82_03055.
- 3-(Methylthio)propanoyl-CoA <=> 3-(Methylthio)acryloyl-CoA. 3-(Methylthio)propanoyl-CoA + Acceptor <=> 3-(Methylthio)acryloyl-CoA + Reduced acceptor (R11130, EC 1.3.99.41). Catalysed by 3-(methylsulfanyl)propanoyl-CoA dehydrogenase: EGC82_10610, EGC82_11000, EGC82_15590.
- Nitric oxide <=> Nitrous oxide. 2 Nitric oxide + 2 Ferrocytochrome c + 2 H+ <=> Nitrous oxide + 2 Ferricytochrome c + H2O (R00294, EC 1.7.2.5). Catalysed by nitric oxide reductase subunit B: EGC82_18585.
- Glycolate <=> Glyoxylate. Glycolate + NADP+ <=> Glyoxylate + NADPH + H+ (R00465, EC 1.1.1.79). Catalysed by glyoxylate/succinic semialdehyde reductase: EGC82_19685.
- Glycolate <=> Glyoxylate. Glycolate + NAD+ <=> Glyoxylate + NADH + H+ (R00717, EC 1.1.1.29). Catalysed by glycerate dehydrogenase: EGC82_17440.
- Succinate <=> Fumarate. Succinate + 2 Ferricytochrome c <=> Fumarate + 2 Ferrocytochrome c (R13137, EC 1.3.2.4). Catalysed by fumarate reductase (cytochrome): EGC82_20545.
- Fumarate + Acetoacetate <=> 4-Fumarylacetoacetate. Acetoacetate + Fumarate <=> 4-Fumarylacetoacetate + H2O (R01364, EC 3.7.1.2). Catalysed by fumarylacetoacetate (FAA) hydrolase: EGC82_14670.
- (S)-Malate <=> Glyoxylate. (S)-Malate + CoA <=> Acetyl-CoA + H2O + Glyoxylate (R00472, EC 2.3.3.9). Catalysed by malate synthase: EGC82_05240, EGC82_07230.
- Pyruvate <=> Phosphoenolpyruvate. ATP + Pyruvate <=> ADP + Phosphoenolpyruvate (R00200, EC 2.7.1.40). Catalysed by pyruvate kinase: pyk (EGC82_12095).
- Pyruvate <=> Acetyl-CoA. Pyruvate + CoA + NAD+ <=> Acetyl-CoA + CO2 + NADH + H+ (R00209, EC 1.2.1.104). Catalysed by pyruvate dehydrogenase E1 component: aceE (EGC82_02965); dihydrolipoyl dehydrogenase: lpdA (EGC82_02975); pyruvate dehydrogenase E2 component (dihydrolipoyllysine-residue acetyltransferase): EGC82_02970.
- Pyruvate <=> Acetyl-CoA. Acetyl-CoA + Formate <=> CoA + Pyruvate (R00212, EC 2.3.1.54). Catalysed by formate C-acetyltransferase: pflB (EGC82_08720).
- Succinate semialdehyde <=> Succinate. Succinate semialdehyde + NAD+ + H2O <=> Succinate + NADH + H+ (R00713, EC 1.2.1.16). Catalysed by succinate-semialdehyde dehydrogenase / glutarate-semialdehyde dehydrogenase: EGC82_17190.
- Succinate semialdehyde <=> Succinate. Succinate semialdehyde + NADP+ + H2O <=> Succinate + NADPH + H+ (R00714, EC 1.2.1.16, 1.2.1.79). Catalysed by succinate-semialdehyde dehydrogenase / glutarate-semialdehyde dehydrogenase: EGC82_17190.
- L-Glutamate <=> L-Glutamine. 2 L-Glutamate + NADP+ <=> L-Glutamine + 2-Oxoglutarate + NADPH + H+ (R00114, EC 1.4.1.13). Catalysed by glutamate synthase (NADPH) large chain: EGC82_16935; glutamate synthase (NADPH) small chain: EGC82_16940.
- L-Glutamate <=> 2-Oxoglutarate. L-Glutamate + NAD+ + H2O <=> 2-Oxoglutarate + Ammonia + NADH + H+ (R00243, EC 1.4.1.2). Catalysed by glutamate dehydrogenase: EGC82_10030.
- 2-Oxoglutarate <=> Succinyl-CoA. 2-Oxoglutarate + CoA + NAD+ <=> Succinyl-CoA + CO2 + NADH + H+ (R08549, EC 1.2.1.105). Catalysed by 2-oxoglutarate dehydrogenase E1 component: sucA (EGC82_09435); dihydrolipoyl dehydrogenase: lpdA; 2-oxoglutarate dehydrogenase E2 component (dihydrolipoamide succinyltransferase): odhB (EGC82_09440).

This pathway is Microbial metabolism in diverse environments - Shewanella livingstonensis.
KEGG pathway slj01120
Class: Pathway map
